L_lactis_310 (DriesClose/Validation-PaRMMoSaHN): L-Ndelta-acetylornithine biosynthesis
Organism: an organism or community that the file does not name
5 reactions and 4 genes.

1. ATP:L-glutamate 5-phosphotransferase, EC 2.7.2.11
   ATP + L-Glutamate <-> ADP + L-Glutamyl 5-phosphate  (cytosol)
   Genes: MAHDIM_09070

2. L-glutamate-5-semialdehyde:NADP+ 5-oxidoreductase (phosphorylating), EC 1.2.1.41
   H+ + NADPH + L-Glutamyl 5-phosphate -> Phosphate + NADP + L-Glutamate5-semialdehyde  (cytosol)
   Genes: MAHDIM_09065

3. L-glutamate 5-semialdehyde dehydratase (spontaneous)
   L-Glutamate5-semialdehyde -> H2O + H+ + 1-Pyrroline-5-carboxylate  (cytosol)

4. (S)-4-Amino-5-oxopentanoate:NADP+ 5-oxidoreductase, EC 1.2.1.41
   NADPH + L-Glutamyl 1-phosphate -> Phosphate + NADP + L-Glutamate1-semialdehyde  (cytosol)
   Genes: MAHDIM_09065

5. proline oxidase, EC 1.5.1.2
   L-Proline + Ubiquinone-8 -> H+ + 1-Pyrroline-5-carboxylate + Ubiquinol-8  (cytosol)
   Genes: MAHDIM_08485 or MAHDIM_10940